Lysine metabolism in Streptococcus pneumoniae BS458
Subsystem of AGORA2 Streptococcus pneumoniae BS458, a genome-scale metabolic model of Streptococcus pneumoniae BS458, version 2.01. It holds 8 reactions and 8 genes.

- L-Aspartate 4-semialdehyde + Pyruvate <=> 4-hydroxy-tetrahydrodipicolinate + H2O + H+ in the cytosol. 4-hydroxy-tetrahydrodipicolinate synthase, encoded by 512769.4.632.peg or 512769.4.856.peg.
- 4-hydroxy-tetrahydrodipicolinate + H+ + NADH <=> H2O + NAD+ + 2,3,4,5-Tetrahydrodipicolinate in the cytosol. 4-hydroxy-tetrahydrodipicolinate reductase, encoded by 512769.4.1274.peg.
- L-glutamate + H2O + H+ + 2,3,4,5-Tetrahydrodipicolinate => LL-2,6-Diaminoheptanedioate + 2-Oxoglutarate in the cytosol. L,L-diaminopimelate aminotransferase (irreversible), encoded by 512769.4.1257.peg.
- 2-Oxoglutarate + N6-Acetyl-LL-2,6-diaminoheptanedioate <=> N Acetyl L 2 amino 6 oxopimelate + L-glutamate in the cytosol. Acetyl-L,L-diaminopimelate aminotransferase (EC 2.6.1.-), encoded by 512769.4.1256.peg. MetaNetX MNXR36038.
- H2O + H+ + 2,3,4,5-Tetrahydrodipicolinate => L-2-Amino-6-oxopimelate in the cytosol. 2,3,4,5-Tetrahydrodipicolinate conversion to L-2-Amino-6-oxopimelate (spontaneous), no gene assigned.
- H2O + N6-Acetyl-LL-2,6-diaminoheptanedioate => LL-2,6-Diaminoheptanedioate + Acetate in the cytosol. N-acetyl-L,L-diaminopimelate deacetylase irreversible, encoded by CGSSPBS458_RS05950.
- meso-2,6-Diaminoheptanedioate + H+ => CO2 + L-lysine in the cytosol. diaminopimelate decarboxylase (EC 4.1.1.20), encoded by CGSSPBS458_RS01425. MetaNetX MNXR1430.
- H+ + L-lysine => 1,5-Diaminopentane + CO2 in the cytosol. lysine decarboxylase (EC 4.1.1.18), encoded by CGSSPBS458_RS10670. MetaNetX MNXR3346.